Keratan sulfate degradation in Homo sapiens (part 2 of 2)
Subsystem of ecModel_batch (SysBioChalmers/EnzymeConstrained_humanModels), a genome-scale metabolic model of Homo sapiens. It holds 173 reactions and 13 genes.

88. (No2) (HMR_7406No2)
   2.0032e-07 prot_Q8WVB3 [extracellular] + pmet_HMR_7406 [lysosome] -> keratan sulfate I, degradation product 26 [lysosome] + N-acetylglucosamine [lysosome]
   Genes: HEXD

89. (No3) (HMR_7406No3)
   2.0032e-07 prot_P06865 [extracellular] + pmet_HMR_7406 [lysosome] -> keratan sulfate I, degradation product 26 [lysosome] + N-acetylglucosamine [lysosome]
   Genes: HEXA

90. (arm) (arm_HMR_7407)
   2 H2O + keratan sulfate I, degradation product 24 -> pmet_HMR_7407  (lysosome)
   Genes: HEXB or HEXD or HEXA

91. (No1) (HMR_7407No1)
   2.0032e-07 prot_P07686 [extracellular] + pmet_HMR_7407 [lysosome] -> H+ [lysosome] + keratan sulfate I, degradation product 26 [lysosome] + N-acetylglucosamine [lysosome] + sulfate [lysosome]
   Genes: HEXB

92. (No2) (HMR_7407No2)
   2.0032e-07 prot_Q8WVB3 [extracellular] + pmet_HMR_7407 [lysosome] -> H+ [lysosome] + keratan sulfate I, degradation product 26 [lysosome] + N-acetylglucosamine [lysosome] + sulfate [lysosome]
   Genes: HEXD

93. (No3) (HMR_7407No3)
   2.0032e-07 prot_P06865 [extracellular] + pmet_HMR_7407 [lysosome] -> H+ [lysosome] + keratan sulfate I, degradation product 26 [lysosome] + N-acetylglucosamine [lysosome] + sulfate [lysosome]
   Genes: HEXA

94. (No2) (HMR_7402No2)
   2.0032e-07 prot_Q8WVB3 [extracellular] + pmet_HMR_7402 [lysosome] -> keratan sulfate I, degradation product 23 [lysosome] + N-acetylglucosamine [lysosome]
   Genes: HEXD

95. (No3) (HMR_7402No3)
   2.0032e-07 prot_P06865 [extracellular] + pmet_HMR_7402 [lysosome] -> keratan sulfate I, degradation product 23 [lysosome] + N-acetylglucosamine [lysosome]
   Genes: HEXA

96. (arm) (arm_HMR_7403)
   2 H2O + keratan sulfate I, degradation product 21 -> pmet_HMR_7403  (lysosome)
   Genes: HEXB or HEXD or HEXA

97. (No1) (HMR_7403No1)
   2.0032e-07 prot_P07686 [extracellular] + pmet_HMR_7403 [lysosome] -> H+ [lysosome] + keratan sulfate I, degradation product 23 [lysosome] + N-acetylglucosamine [lysosome] + sulfate [lysosome]
   Genes: HEXB

98. (No2) (HMR_7403No2)
   2.0032e-07 prot_Q8WVB3 [extracellular] + pmet_HMR_7403 [lysosome] -> H+ [lysosome] + keratan sulfate I, degradation product 23 [lysosome] + N-acetylglucosamine [lysosome] + sulfate [lysosome]
   Genes: HEXD

99. (No3) (HMR_7403No3)
   2.0032e-07 prot_P06865 [extracellular] + pmet_HMR_7403 [lysosome] -> H+ [lysosome] + keratan sulfate I, degradation product 23 [lysosome] + N-acetylglucosamine [lysosome] + sulfate [lysosome]
   Genes: HEXA

100. (No2) (HMR_7399No2)
   2.0032e-07 prot_Q8WVB3 [extracellular] + pmet_HMR_7399 [lysosome] -> keratan sulfate I, degradation product 20 [lysosome] + N-acetylglucosamine [lysosome]
   Genes: HEXD

101. (No3) (HMR_7399No3)
   2.0032e-07 prot_P06865 [extracellular] + pmet_HMR_7399 [lysosome] -> keratan sulfate I, degradation product 20 [lysosome] + N-acetylglucosamine [lysosome]
   Genes: HEXA

102. (arm) (arm_HMR_7398)
   2 H2O + keratan sulfate I, degradation product 18 -> pmet_HMR_7398  (lysosome)
   Genes: HEXB or HEXD or HEXA

103. (No1) (HMR_7398No1)
   2.0032e-07 prot_P07686 [extracellular] + pmet_HMR_7398 [lysosome] -> H+ [lysosome] + keratan sulfate I, degradation product 20 [lysosome] + N-acetylglucosamine [lysosome] + sulfate [lysosome]
   Genes: HEXB

104. (No2) (HMR_7398No2)
   2.0032e-07 prot_Q8WVB3 [extracellular] + pmet_HMR_7398 [lysosome] -> H+ [lysosome] + keratan sulfate I, degradation product 20 [lysosome] + N-acetylglucosamine [lysosome] + sulfate [lysosome]
   Genes: HEXD

105. (No3) (HMR_7398No3)
   2.0032e-07 prot_P06865 [extracellular] + pmet_HMR_7398 [lysosome] -> H+ [lysosome] + keratan sulfate I, degradation product 20 [lysosome] + N-acetylglucosamine [lysosome] + sulfate [lysosome]
   Genes: HEXA

106. (No2) (HMR_7394No2)
   2.0032e-07 prot_Q8WVB3 [extracellular] + pmet_HMR_7394 [lysosome] -> keratan sulfate I, degradation product 17 [lysosome] + N-acetylglucosamine [lysosome]
   Genes: HEXD

107. (No3) (HMR_7394No3)
   2.0032e-07 prot_P06865 [extracellular] + pmet_HMR_7394 [lysosome] -> keratan sulfate I, degradation product 17 [lysosome] + N-acetylglucosamine [lysosome]
   Genes: HEXA

108. (arm) (arm_HMR_7395)
   2 H2O + keratan sulfate I, degradation product 15 -> pmet_HMR_7395  (lysosome)
   Genes: HEXB or HEXD or HEXA

109. (No1) (HMR_7395No1)
   2.0032e-07 prot_P07686 [extracellular] + pmet_HMR_7395 [lysosome] -> H+ [lysosome] + keratan sulfate I, degradation product 17 [lysosome] + N-acetylglucosamine [lysosome] + sulfate [lysosome]
   Genes: HEXB

110. (No2) (HMR_7395No2)
   2.0032e-07 prot_Q8WVB3 [extracellular] + pmet_HMR_7395 [lysosome] -> H+ [lysosome] + keratan sulfate I, degradation product 17 [lysosome] + N-acetylglucosamine [lysosome] + sulfate [lysosome]
   Genes: HEXD

111. (No3) (HMR_7395No3)
   2.0032e-07 prot_P06865 [extracellular] + pmet_HMR_7395 [lysosome] -> H+ [lysosome] + keratan sulfate I, degradation product 17 [lysosome] + N-acetylglucosamine [lysosome] + sulfate [lysosome]
   Genes: HEXA

112. (No2) (HMR_7390No2)
   2.0032e-07 prot_Q8WVB3 [extracellular] + pmet_HMR_7390 [lysosome] -> keratan sulfate I, degradation product 14 [lysosome] + N-acetylglucosamine [lysosome]
   Genes: HEXD

113. (No3) (HMR_7390No3)
   2.0032e-07 prot_P06865 [extracellular] + pmet_HMR_7390 [lysosome] -> keratan sulfate I, degradation product 14 [lysosome] + N-acetylglucosamine [lysosome]
   Genes: HEXA

114. (arm) (arm_HMR_7391)
   2 H2O + keratan sulfate I, degradation product 12 -> pmet_HMR_7391  (lysosome)
   Genes: HEXB or HEXD or HEXA

115. (No1) (HMR_7391No1)
   2.0032e-07 prot_P07686 [extracellular] + pmet_HMR_7391 [lysosome] -> H+ [lysosome] + keratan sulfate I, degradation product 14 [lysosome] + N-acetylglucosamine [lysosome] + sulfate [lysosome]
   Genes: HEXB

116. (No2) (HMR_7391No2)
   2.0032e-07 prot_Q8WVB3 [extracellular] + pmet_HMR_7391 [lysosome] -> H+ [lysosome] + keratan sulfate I, degradation product 14 [lysosome] + N-acetylglucosamine [lysosome] + sulfate [lysosome]
   Genes: HEXD

117. (No3) (HMR_7391No3)
   2.0032e-07 prot_P06865 [extracellular] + pmet_HMR_7391 [lysosome] -> H+ [lysosome] + keratan sulfate I, degradation product 14 [lysosome] + N-acetylglucosamine [lysosome] + sulfate [lysosome]
   Genes: HEXA

118. (No2) (HMR_7386No2)
   2.0032e-07 prot_Q8WVB3 [extracellular] + pmet_HMR_7386 [lysosome] -> keratan sulfate I, degradation product 11 [lysosome] + N-acetylglucosamine [lysosome]
   Genes: HEXD

119. (No3) (HMR_7386No3)
   2.0032e-07 prot_P06865 [extracellular] + pmet_HMR_7386 [lysosome] -> keratan sulfate I, degradation product 11 [lysosome] + N-acetylglucosamine [lysosome]
   Genes: HEXA

120. (arm) (arm_HMR_7387)
   2 H2O + keratan sulfate I, degradation product 9 -> pmet_HMR_7387  (lysosome)
   Genes: HEXB or HEXD or HEXA

121. (No1) (HMR_7387No1)
   2.0032e-07 prot_P07686 [extracellular] + pmet_HMR_7387 [lysosome] -> H+ [lysosome] + keratan sulfate I, degradation product 11 [lysosome] + N-acetylglucosamine [lysosome] + sulfate [lysosome]
   Genes: HEXB

122. (No2) (HMR_7387No2)
   2.0032e-07 prot_Q8WVB3 [extracellular] + pmet_HMR_7387 [lysosome] -> H+ [lysosome] + keratan sulfate I, degradation product 11 [lysosome] + N-acetylglucosamine [lysosome] + sulfate [lysosome]
   Genes: HEXD

123. (No3) (HMR_7387No3)
   2.0032e-07 prot_P06865 [extracellular] + pmet_HMR_7387 [lysosome] -> H+ [lysosome] + keratan sulfate I, degradation product 11 [lysosome] + N-acetylglucosamine [lysosome] + sulfate [lysosome]
   Genes: HEXA

124. (No2) (HMR_7383No2)
   2.0032e-07 prot_Q8WVB3 [extracellular] + pmet_HMR_7383 [lysosome] -> keratan sulfate I, degradation product 8 [lysosome] + 2 N-acetylglucosamine [lysosome]
   Genes: HEXD

125. (No3) (HMR_7383No3)
   2.0032e-07 prot_P06865 [extracellular] + pmet_HMR_7383 [lysosome] -> keratan sulfate I, degradation product 8 [lysosome] + 2 N-acetylglucosamine [lysosome]
   Genes: HEXA

126. (arm) (arm_HMR_7382)
   3 H2O + keratan sulfate I, degradation product 6 -> pmet_HMR_7382  (lysosome)
   Genes: HEXB or HEXD or HEXA

127. (No1) (HMR_7382No1)
   2.0032e-07 prot_P07686 [extracellular] + pmet_HMR_7382 [lysosome] -> H+ [lysosome] + keratan sulfate I, degradation product 8 [lysosome] + 2 N-acetylglucosamine [lysosome] + sulfate [lysosome]
   Genes: HEXB

128. (No2) (HMR_7382No2)
   2.0032e-07 prot_Q8WVB3 [extracellular] + pmet_HMR_7382 [lysosome] -> H+ [lysosome] + keratan sulfate I, degradation product 8 [lysosome] + 2 N-acetylglucosamine [lysosome] + sulfate [lysosome]
   Genes: HEXD

129. (No3) (HMR_7382No3)
   2.0032e-07 prot_P06865 [extracellular] + pmet_HMR_7382 [lysosome] -> H+ [lysosome] + keratan sulfate I, degradation product 8 [lysosome] + 2 N-acetylglucosamine [lysosome] + sulfate [lysosome]
   Genes: HEXA

130. (No2) (HMR_7375No2)
   1.6244e-05 prot_P04066 [extracellular] + pmet_HMR_7375 [lysosome] -> 6-deoxy-L-galactose [lysosome] + keratan sulfate I, degradation product 1 [lysosome]
   Genes: FUCA1

131. (No1) (HMR_7455No1)
   H2O [lysosome] + keratan sulfate II (core 2-linked) [lysosome] + 1.5632e-07 prot_P16278 [extracellular] + 1.5632e-07 prot_P10619 [extracellular] + 1.5632e-07 prot_Q99519 [extracellular] + 1.5632e-07 prot_P34059 [extracellular] -> keratan sulfate II (core 2-linked), degradation product 1 [lysosome] + N-acetylneuraminate [lysosome]
   Genes: CTSA and GALNS and GLB1 and NEU1

132. (No1) (HMR_7456No1)
   H2O [lysosome] + keratan sulfate II (core 2-linked), degradation product 1 [lysosome] + 1.5632e-07 prot_P16278 [extracellular] + 1.5632e-07 prot_P10619 [extracellular] + 1.5632e-07 prot_Q99519 [extracellular] + 1.5632e-07 prot_P34059 [extracellular] -> H+ [lysosome] + keratan sulfate II (core 2-linked), degradation product 2 [lysosome] + sulfate [lysosome]
   Genes: CTSA and GALNS and GLB1 and NEU1

133. (No1) (HMR_7457No1)
   2 H2O [lysosome] + keratan sulfate II (core 2-linked), degradation product 2 [lysosome] + 1.5632e-07 prot_P16278 [extracellular] + 1.5632e-07 prot_P10619 [extracellular] + 1.5632e-07 prot_Q99519 [extracellular] + 1.5632e-07 prot_P34059 [extracellular] -> 2 galactose [lysosome] + keratan sulfate II (core 2-linked), degradation product 3 [lysosome]
   Genes: CTSA and GALNS and GLB1 and NEU1

134. (No1) (HMR_7458No1)
   H2O [lysosome] + keratan sulfate II (core 2-linked), degradation product 3 [lysosome] + 0.00018077 prot_P15586 [extracellular] -> H+ [lysosome] + keratan sulfate II (core 2-linked), degradation product 4 [lysosome] + sulfate [lysosome]
   Genes: GNS

135. (arm) (arm_HMR_7460)
   H2O + keratan sulfate II (core 2-linked), degradation product 4 -> pmet_HMR_7460  (lysosome)
   Genes: HEXB or HEXD or HEXA

136. (No1) (HMR_7460No1)
   2.0032e-07 prot_P07686 [extracellular] + pmet_HMR_7460 [lysosome] -> keratan sulfate II (core 2-linked), degradation product 5 [lysosome] + N-acetylglucosamine [lysosome]
   Genes: HEXB

137. (No1) (HMR_7461No1)
   H2O [lysosome] + keratan sulfate II (core 2-linked), degradation product 5 [lysosome] + 1.5632e-07 prot_P16278 [extracellular] + 1.5632e-07 prot_P10619 [extracellular] + 1.5632e-07 prot_Q99519 [extracellular] + 1.5632e-07 prot_P34059 [extracellular] -> galactose [lysosome] + keratan sulfate II (core 2-linked), degradation product 6 [lysosome]
   Genes: CTSA and GALNS and GLB1 and NEU1

138. (arm) (arm_HMR_7462)
   2 H2O + keratan sulfate II (core 2-linked), degradation product 6 -> pmet_HMR_7462  (lysosome)
   Genes: HEXB or HEXD or HEXA

139. (No1) (HMR_7462No1)
   2.0032e-07 prot_P07686 [extracellular] + pmet_HMR_7462 [lysosome] -> H+ [lysosome] + keratan sulfate II (core 2-linked), degradation product 8 [lysosome] + N-acetylglucosamine [lysosome] + sulfate [lysosome]
   Genes: HEXB

140. (No1) (HMR_7465No1)
   H2O [lysosome] + keratan sulfate II (core 2-linked), degradation product 8 [lysosome] + 1.5632e-07 prot_P16278 [extracellular] + 1.5632e-07 prot_P10619 [extracellular] + 1.5632e-07 prot_Q99519 [extracellular] + 1.5632e-07 prot_P34059 [extracellular] -> galactose [lysosome] + keratan sulfate II (core 2-linked), degradation product 9 [lysosome]
   Genes: CTSA and GALNS and GLB1 and NEU1

141. (arm) (arm_HMR_7466)
   H2O + keratan sulfate II (core 2-linked), degradation product 9 -> pmet_HMR_7466  (lysosome)
   Genes: HEXB or HEXD or HEXA

142. (No1) (HMR_7466No1)
   2.0032e-07 prot_P07686 [extracellular] + pmet_HMR_7466 [lysosome] -> F1alpha [lysosome] + N-acetylglucosamine [lysosome]
   Genes: HEXB

143. (No1) (HMR_7467No1)
   F1alpha [lysosome] + H2O [lysosome] + 1.5632e-07 prot_P16278 [extracellular] + 1.5632e-07 prot_P10619 [extracellular] + 1.5632e-07 prot_Q99519 [extracellular] + 1.5632e-07 prot_P34059 [extracellular] -> core 6 [lysosome] + galactose [lysosome]
   Genes: CTSA and GALNS and GLB1 and NEU1

144. HMR_7468
   core 6 + H2O -> N-acetylglucosamine + Tn-antigen  (lysosome)

145. (No1) (HMR_7469No1)
   H+ [lysosome] + Tn-antigen [lysosome] + UDP [lysosome] + 1.7042e-05 prot_P17050 [extracellular] -> L-serine [lysosome] + UDP-N-acetyl-D-galactosamine [lysosome]
   Genes: NAGA

146. N-Acetylgalactosaminidase, Alpha- (No1) (NAGA2lyNo1)
   H+ [lysosome] + Tn-antigen [lysosome] + UDP [lysosome] + 1.7042e-05 prot_P17050 [extracellular] -> UDP-N-acetyl-D-galactosamine [lysosome] + Protein-Linked Serine Or Threonine Residue (O-Glycosylation Site) [lysosome]
   Genes: NAGA

147. (No2) (HMR_7466No2)
   2.0032e-07 prot_Q8WVB3 [extracellular] + pmet_HMR_7466 [lysosome] -> F1alpha [lysosome] + N-acetylglucosamine [lysosome]
   Genes: HEXD

148. (No3) (HMR_7466No3)
   2.0032e-07 prot_P06865 [extracellular] + pmet_HMR_7466 [lysosome] -> F1alpha [lysosome] + N-acetylglucosamine [lysosome]
   Genes: HEXA

149. (No2) (HMR_7462No2)
   2.0032e-07 prot_Q8WVB3 [extracellular] + pmet_HMR_7462 [lysosome] -> H+ [lysosome] + keratan sulfate II (core 2-linked), degradation product 8 [lysosome] + N-acetylglucosamine [lysosome] + sulfate [lysosome]
   Genes: HEXD

150. (No3) (HMR_7462No3)
   2.0032e-07 prot_P06865 [extracellular] + pmet_HMR_7462 [lysosome] -> H+ [lysosome] + keratan sulfate II (core 2-linked), degradation product 8 [lysosome] + N-acetylglucosamine [lysosome] + sulfate [lysosome]
   Genes: HEXA

151. (No1) (HMR_7463No1)
   H2O [lysosome] + keratan sulfate II (core 2-linked), degradation product 6 [lysosome] + 0.00018077 prot_P15586 [extracellular] -> H+ [lysosome] + keratan sulfate II (core 2-linked), degradation product 7 [lysosome] + sulfate [lysosome]
   Genes: GNS

152. (arm) (arm_HMR_7464)
   H2O + keratan sulfate II (core 2-linked), degradation product 7 -> pmet_HMR_7464  (lysosome)
   Genes: HEXB or HEXD or HEXA

153. (No1) (HMR_7464No1)
   2.0032e-07 prot_P07686 [extracellular] + pmet_HMR_7464 [lysosome] -> keratan sulfate II (core 2-linked), degradation product 8 [lysosome] + N-acetylglucosamine [lysosome]
   Genes: HEXB

154. (No2) (HMR_7464No2)
   2.0032e-07 prot_Q8WVB3 [extracellular] + pmet_HMR_7464 [lysosome] -> keratan sulfate II (core 2-linked), degradation product 8 [lysosome] + N-acetylglucosamine [lysosome]
   Genes: HEXD

155. (No3) (HMR_7464No3)
   2.0032e-07 prot_P06865 [extracellular] + pmet_HMR_7464 [lysosome] -> keratan sulfate II (core 2-linked), degradation product 8 [lysosome] + N-acetylglucosamine [lysosome]
   Genes: HEXA

156. (No2) (HMR_7460No2)
   2.0032e-07 prot_Q8WVB3 [extracellular] + pmet_HMR_7460 [lysosome] -> keratan sulfate II (core 2-linked), degradation product 5 [lysosome] + N-acetylglucosamine [lysosome]
   Genes: HEXD

157. (No3) (HMR_7460No3)
   2.0032e-07 prot_P06865 [extracellular] + pmet_HMR_7460 [lysosome] -> keratan sulfate II (core 2-linked), degradation product 5 [lysosome] + N-acetylglucosamine [lysosome]
   Genes: HEXA

158. (arm) (arm_HMR_7459)
   2 H2O + keratan sulfate II (core 2-linked), degradation product 3 -> pmet_HMR_7459  (lysosome)
   Genes: HEXB or HEXD or HEXA

159. (No1) (HMR_7459No1)
   2.0032e-07 prot_P07686 [extracellular] + pmet_HMR_7459 [lysosome] -> H+ [lysosome] + keratan sulfate II (core 2-linked), degradation product 5 [lysosome] + N-acetylglucosamine [lysosome] + sulfate [lysosome]
   Genes: HEXB

160. (No2) (HMR_7459No2)
   2.0032e-07 prot_Q8WVB3 [extracellular] + pmet_HMR_7459 [lysosome] -> H+ [lysosome] + keratan sulfate II (core 2-linked), degradation product 5 [lysosome] + N-acetylglucosamine [lysosome] + sulfate [lysosome]
   Genes: HEXD

161. (No3) (HMR_7459No3)
   2.0032e-07 prot_P06865 [extracellular] + pmet_HMR_7459 [lysosome] -> H+ [lysosome] + keratan sulfate II (core 2-linked), degradation product 5 [lysosome] + N-acetylglucosamine [lysosome] + sulfate [lysosome]
   Genes: HEXA

162. (No1) (HMR_7484No1)
   H2O [lysosome] + keratan sulfate II (core 4-linked) [lysosome] + 1.5632e-07 prot_P16278 [extracellular] + 1.5632e-07 prot_P10619 [extracellular] + 1.5632e-07 prot_Q99519 [extracellular] + 1.5632e-07 prot_P34059 [extracellular] -> keratan sulfate II (core 4-linked), degradation product 1 [lysosome] + N-acetylneuraminate [lysosome]
   Genes: CTSA and GALNS and GLB1 and NEU1

163. (No1) (HMR_7485No1)
   H2O [lysosome] + keratan sulfate II (core 4-linked), degradation product 1 [lysosome] + 1.5632e-07 prot_P16278 [extracellular] + 1.5632e-07 prot_P10619 [extracellular] + 1.5632e-07 prot_Q99519 [extracellular] + 1.5632e-07 prot_P34059 [extracellular] -> H+ [lysosome] + keratan sulfate II (core 4-linked), degradation product 2 [lysosome] + sulfate [lysosome]
   Genes: CTSA and GALNS and GLB1 and NEU1

164. (No1) (HMR_7486No1)
   2 H2O [lysosome] + keratan sulfate II (core 4-linked), degradation product 2 [lysosome] + 1.5632e-07 prot_P16278 [extracellular] + 1.5632e-07 prot_P10619 [extracellular] + 1.5632e-07 prot_Q99519 [extracellular] + 1.5632e-07 prot_P34059 [extracellular] -> 2 galactose [lysosome] + keratan sulfate II (core 4-linked), degradation product 3 [lysosome]
   Genes: CTSA and GALNS and GLB1 and NEU1

165. (No1) (HMR_7487No1)
   H2O [lysosome] + keratan sulfate II (core 4-linked), degradation product 3 [lysosome] + 0.00018077 prot_P15586 [extracellular] -> H+ [lysosome] + keratan sulfate II (core 4-linked), degradation product 4 [lysosome] + sulfate [lysosome]
   Genes: GNS

166. (arm) (arm_HMR_7489)
   2 H2O + keratan sulfate II (core 4-linked), degradation product 4 -> pmet_HMR_7489  (lysosome)
   Genes: HEXB or HEXD or HEXA

167. (No1) (HMR_7489No1)
   2.0032e-07 prot_P07686 [extracellular] + pmet_HMR_7489 [lysosome] -> keratan sulfate II (core 2-linked), degradation product 5 [lysosome] + 2 N-acetylglucosamine [lysosome]
   Genes: HEXB

168. (No2) (HMR_7489No2)
   2.0032e-07 prot_Q8WVB3 [extracellular] + pmet_HMR_7489 [lysosome] -> keratan sulfate II (core 2-linked), degradation product 5 [lysosome] + 2 N-acetylglucosamine [lysosome]
   Genes: HEXD

169. (No3) (HMR_7489No3)
   2.0032e-07 prot_P06865 [extracellular] + pmet_HMR_7489 [lysosome] -> keratan sulfate II (core 2-linked), degradation product 5 [lysosome] + 2 N-acetylglucosamine [lysosome]
   Genes: HEXA

170. (arm) (arm_HMR_7488)
   3 H2O + keratan sulfate II (core 4-linked), degradation product 3 -> pmet_HMR_7488  (lysosome)
   Genes: HEXB or HEXD or HEXA

171. (No1) (HMR_7488No1)
   2.0032e-07 prot_P07686 [extracellular] + pmet_HMR_7488 [lysosome] -> H+ [lysosome] + keratan sulfate II (core 2-linked), degradation product 5 [lysosome] + 2 N-acetylglucosamine [lysosome] + sulfate [lysosome]
   Genes: HEXB

172. (No2) (HMR_7488No2)
   2.0032e-07 prot_Q8WVB3 [extracellular] + pmet_HMR_7488 [lysosome] -> H+ [lysosome] + keratan sulfate II (core 2-linked), degradation product 5 [lysosome] + 2 N-acetylglucosamine [lysosome] + sulfate [lysosome]
   Genes: HEXD

173. (No3) (HMR_7488No3)
   2.0032e-07 prot_P06865 [extracellular] + pmet_HMR_7488 [lysosome] -> H+ [lysosome] + keratan sulfate II (core 2-linked), degradation product 5 [lysosome] + 2 N-acetylglucosamine [lysosome] + sulfate [lysosome]
   Genes: HEXA